AGORA2 Staphylococcus aureus subsp aureus VCU006: Inositol phosphate metabolism
Organism: Staphylococcus aureus subsp aureus VCU006
3 reactions and 1 gene.

reaction | equation | compartment | EC | gene rule | PMID
Myo-Inositol 1-Phosphatase | H2O + 1D-myo-inositol 1-phosphate(2-) -> myo-inositol + phosphate | cytosol | 3.1.3.25 | SEVCU006_RS11935 | -
Myo-Inositol 3-Phosphatase | H2O + 1D-myo-inositol 3-phosphate(2-) -> myo-inositol + phosphate | cytosol | 3.1.3.25 | SEVCU006_RS11935 | -
Myo-Inositol 4-Phosphatase | H2O + 1D-myo-inositol 4-phosphate(2-) -> myo-inositol + phosphate | cytosol | 3.1.3.25 | SEVCU006_RS11935 | -